Exchange and demand reactions in Ligilactobacillus agilis
Subsystem of Lactobacillus agilis strain UMNLA5 (Tjmoutinho/Lactobacillus), a genome-scale metabolic model of Ligilactobacillus agilis. It holds 84 reactions.

Boundary reactions, extracellular, both ways: H+; L-methionine R-oxide; Pb; Glycine; L-alanylglycine; ala-L-Thr-L; ala-L-glu-L; Salicin; Cd2+; GLUM; D-Fructose; H2O; L-Glutamate; Na+; Cu2+; D-Mannitol; Cys-Gly; NH3; Fe2+; Maltose; Nicotinamide ribonucleotide; Glycerol; Gly-Met; Phosphate; L-Methionine; Zn2+; ala-L-asp-L; Sucrose; Dulcose; Gly-Phe; D-Serine; L-Serine; D-Methionine; N-Acetyl-D-glucosamine; Gly-Cys; Ursin; XAN; Gly-Gln; Sorbitol; D-Alanine; Mg; L-Malate; D-Mannose; L-Lysine; Gly-Tyr; fe3; Mn2+; Co2+; L-Methionine S-oxide; 2-Oxoglutarate; Hg2+; Ala-Leu; gly-asp-L; D-Glucose; TRHL; HYXN; gly-pro-L; Gly-Leu; BIOT; O2; gly-glu-L; Ala-Gln; Uracil; met-L-ala-L; gly-asn-L; K+; Ala-His; CO2; Cl-; Sulfate; L-Tryptophan; CoA; ocdca; S-Ribosylhomocysteine; Riboflavin; Thiamin; Menaquinone 7; Heme; L-Valine; L-Isoleucine; Folate; Ca2+; Spermidine.

Boundary reactions, cytosol, both ways: Biomass.